L-cysteine biosynthesis I in an organism or community that the file does not name
Subsystem of GCA_001314995.1 (dienerlab/2026_strain_course), a genome-scale metabolic model of an organism or community that the file does not name. It holds 6 reactions and 5 genes.

1. acetyl-CoA:L-serine O-acetyltransferase, EC 2.3.1.30
   Acetyl-CoA + L-Serine => CoA + O-Acetyl-L-serine  (cytosol)
   Genes: CP012938_1_3285

2. O3-acetyl-L-serine:hydrogen-sulfide 2-amino-2-carboxyethyltransferase, EC 2.5.1.47
   O-Acetyl-L-serine + H2S => Acetate + L-Cysteine  (cytosol)
   Genes: CP012938_1_1879 or CP012938_1_3108

3. O3-Acetyl-L-serine acetate-lyase (adding hydrogen sulfide), EC 2.5.1.47
   O-Acetyl-L-serine + H2S2O3 <=> H+ + Acetate + S-sulfocysteine  (cytosol)
   Genes: CP012938_1_1879 or CP012938_1_3108

4. cysteine synthase (Selenide), EC 2.5.1.47
   O-Acetyl-L-serine + Selenide <=> H+ + Acetate + L-Selenocysteine  (cytosol)
   Genes: CP012938_1_1879 or CP012938_1_3108

5. O3-Acetyl-L-serine acetate-lyase (adding hydrogen sulfide), EC 2.5.1.47
   O-Acetyl-L-serine + Selenide => H+ + Acetate + Selenocysteine  (cytosol)
   Genes: CP012938_1_1879 or CP012938_1_3108

6. O3-acetyl-L-serine:thiosulfate 2-amino-2-carboxyethyltransferase (reducing, L-cysteine-forming), EC 2.5.1.49
   O-Acetyl-L-serine + H2S2O3 + trdrd => H+ + Acetate + L-Cysteine + Sulfite + trdox  (cytosol)
   Genes: CP012938_1_1879 or CP012938_1_1906 or CP012938_1_2333 or CP012938_1_3108